A KEGG organism pathway
Organism: Moritella viscosa (Prokaryotes > Bacteria > other Gammaproteobacteria > Moritella) (part 2 of 8)
Projected from a reference pathway through KEGG orthologs, so not all of it need apply to this organism.

Reaction sequence 7:
2) L-Glutamyl-tRNA(Glu) <=> (S)-4-Amino-5-oxopentanoate. L-Glutamyl-tRNA(Glu) + NADPH + H+ <=> (S)-4-Amino-5-oxopentanoate + tRNA(Glu) + NADP+ (R04109, EC 1.2.1.70). Catalysed by glutamyl-tRNA reductase: hemA (MVIS_3879).
3) (S)-4-Amino-5-oxopentanoate <=> 5-Aminolevulinate. 5-Aminolevulinate <=> (S)-4-Amino-5-oxopentanoate (R02272, EC 5.4.3.8). Catalysed by glutamate-1-semialdehyde 2,1-aminomutase: hemL (MVIS_3549).
4) 5-Aminolevulinate <=> Porphobilinogen. 2 5-Aminolevulinate <=> Porphobilinogen + 2 H2O (R00036, EC 4.2.1.24). Catalysed by porphobilinogen synthase: hemB (MVIS_0034).
5) Porphobilinogen <=> Hydroxymethylbilane. 4 Porphobilinogen + H2O <=> Hydroxymethylbilane + 4 Ammonia (R00084, EC 2.5.1.61). Catalysed by hydroxymethylbilane synthase: hemC (MVIS_0044).
6) Hydroxymethylbilane <=> Uroporphyrinogen III. Hydroxymethylbilane <=> Uroporphyrinogen III + H2O (R03165, EC 4.2.1.75). Catalysed by uroporphyrinogen-III synthase: hemD (MVIS_0043).
7) Uroporphyrinogen III <=> Coproporphyrinogen III. Uroporphyrinogen III <=> Coproporphyrinogen III + 4 CO2 (R03197, EC 4.1.1.37). Catalysed by uroporphyrinogen decarboxylase: hemE (MVIS_3928).
8) Coproporphyrinogen III <=> Protoporphyrinogen IX. Coproporphyrinogen III + Oxygen <=> Protoporphyrinogen IX + 2 CO2 + 2 H2O (R03220, EC 1.3.3.3). Catalysed by coproporphyrinogen III oxidase: hemF (MVIS_3478). Alternatively: Coproporphyrinogen III + 2 S-Adenosyl-L-methionine <=> Protoporphyrinogen IX + 2 CO2 + 2 L-Methionine + 2 5'-Deoxyadenosine (R06895, EC 1.3.98.3). Catalysed by oxygen-independent coproporphyrinogen III oxidase: hemN (MVIS_0088).
9) Protoporphyrinogen IX <=> Protoporphyrin. Protoporphyrinogen IX + 3 Quinone <=> Protoporphyrin + 3 Hydroquinone (R09489, EC 1.3.5.3). Catalysed by menaquinone-dependent protoporphyrinogen oxidase: hemG (MVIS_4403).
10) Protoporphyrin <=> Heme. Protoporphyrin + Fe2+ <=> Heme + 2 H+ (R00310, EC 4.98.1.1). Catalysed by protoporphyrin/coproporphyrin ferrochelatase: hemH (MVIS_1608).

Reaction sequence 8:
1) 5-Phospho-alpha-D-ribose 1-diphosphate <=> 1-(5-Phospho-D-ribosyl)-ATP. 1-(5-Phospho-D-ribosyl)-ATP + Diphosphate <=> ATP + 5-Phospho-alpha-D-ribose 1-diphosphate (R01071, EC 2.4.2.17). Catalysed by ATP phosphoribosyltransferase: hisG (MVIS_2294).
2) 1-(5-Phospho-D-ribosyl)-ATP <=> Phosphoribosyl-AMP. 1-(5-Phospho-D-ribosyl)-ATP + H2O <=> Phosphoribosyl-AMP + Diphosphate (R04035, EC 3.6.1.31). Catalysed by phosphoribosyl-AMP cyclohydrolase / phosphoribosyl-ATP pyrophosphohydrolase: hisI (MVIS_2300).
3) Phosphoribosyl-AMP <=> 5-(5-Phospho-D-ribosylaminoformimino)-1-(5-phosphoribosyl)-imidazole-4-carboxamide. Phosphoribosyl-AMP + H2O <=> 5-(5-Phospho-D-ribosylaminoformimino)-1-(5-phosphoribosyl)-imidazole-4-carboxamide (R04037, EC 3.5.4.19). Catalysed by phosphoribosyl-AMP cyclohydrolase / phosphoribosyl-ATP pyrophosphohydrolase: hisI.
4) 5-(5-Phospho-D-ribosylaminoformimino)-1-(5-phosphoribosyl)-imidazole-4-carboxamide <=> N-(5'-Phospho-D-1'-ribulosylformimino)-5-amino-1-(5''-phospho-D-ribosyl)-4-imidazolecarboxamide (R04640, EC 5.3.1.16). Catalysed by phosphoribosylformimino-5-aminoimidazole carboxamide ribotide isomerase: MVIS_1783.
5) N-(5'-Phospho-D-1'-ribulosylformimino)-5-amino-1-(5''-phospho-D-ribosyl)-4-imidazolecarboxamide <=> D-erythro-1-(Imidazol-4-yl)glycerol 3-phosphate. N-(5'-Phospho-D-1'-ribulosylformimino)-5-amino-1-(5''-phospho-D-ribosyl)-4-imidazolecarboxamide + L-Glutamine <=> D-erythro-1-(Imidazol-4-yl)glycerol 3-phosphate + 1-(5'-Phosphoribosyl)-5-amino-4-imidazolecarboxamide + L-Glutamate (R04558, EC 4.3.2.10). Catalysed by imidazole glycerol-phosphate synthase subunit HisF: hisF (MVIS_2299); imidazole glycerol-phosphate synthase subunit HisH: hisH (MVIS_2298).
6) D-erythro-1-(Imidazol-4-yl)glycerol 3-phosphate <=> 3-(Imidazol-4-yl)-2-oxopropyl phosphate. D-erythro-1-(Imidazol-4-yl)glycerol 3-phosphate <=> 3-(Imidazol-4-yl)-2-oxopropyl phosphate + H2O (R03457, EC 4.2.1.19). Catalysed by imidazoleglycerol-phosphate dehydratase / histidinol-phosphatase: hisB (MVIS_2297).
7) 3-(Imidazol-4-yl)-2-oxopropyl phosphate <=> L-Histidinol phosphate. L-Histidinol phosphate + 2-Oxoglutarate <=> 3-(Imidazol-4-yl)-2-oxopropyl phosphate + L-Glutamate (R03243, EC 2.6.1.9). Catalysed by histidinol-phosphate aminotransferase: hisC (MVIS_2296), MVIS_2578.
8) L-Histidinol phosphate <=> L-Histidinol. L-Histidinol phosphate + H2O <=> L-Histidinol + Orthophosphate (R03013, EC 3.1.3.15). Catalysed by imidazoleglycerol-phosphate dehydratase / histidinol-phosphatase: hisB.
9) L-Histidinol <=> L-Histidinal. L-Histidinol + NAD+ <=> L-Histidinal + NADH + H+ (R03012, EC 1.1.1.23). Catalysed by histidinol dehydrogenase: hisD (MVIS_2295).
10) L-Histidinal <=> L-Histidine. L-Histidinal + H2O + NAD+ <=> L-Histidine + NADH + H+ (R01163, EC 1.1.1.23). Catalysed by histidinol dehydrogenase: hisD.

Reaction sequence 9:
1) UDP-N-acetyl-alpha-D-glucosamine <=> UDP-3-O-(3-hydroxytetradecanoyl)-N-acetylglucosamine. (3R)-3-Hydroxytetradecanoyl-[acyl-carrier protein] + UDP-N-acetyl-alpha-D-glucosamine <=> Acyl-carrier protein + UDP-3-O-(3-hydroxytetradecanoyl)-N-acetylglucosamine (R04567, EC 2.3.1.129). Catalysed by UDP-N-acetylglucosamine acyltransferase: lpxA (MVIS_3839).
2) UDP-3-O-(3-hydroxytetradecanoyl)-N-acetylglucosamine <=> UDP-3-O-(3-hydroxytetradecanoyl)-D-glucosamine. UDP-3-O-(3-hydroxytetradecanoyl)-N-acetylglucosamine + H2O <=> UDP-3-O-(3-hydroxytetradecanoyl)-D-glucosamine + Acetate (R04587, EC 3.5.1.108). Catalysed by UDP-3-O-[3-hydroxymyristoyl] N-acetylglucosamine deacetylase: lpxC (MVIS_4179).
3) UDP-3-O-(3-hydroxytetradecanoyl)-D-glucosamine <=> UDP-2,3-bis(3-hydroxytetradecanoyl)glucosamine. UDP-3-O-(3-hydroxytetradecanoyl)-D-glucosamine + (3R)-3-Hydroxytetradecanoyl-[acyl-carrier protein] <=> UDP-2,3-bis(3-hydroxytetradecanoyl)glucosamine + Acyl-carrier protein (R04550, EC 2.3.1.191). Catalysed by UDP-3-O-[3-hydroxymyristoyl] glucosamine N-acyltransferase: lpxD (MVIS_3841).
4) UDP-2,3-bis(3-hydroxytetradecanoyl)glucosamine <=> Lipid X. UDP-2,3-bis(3-hydroxytetradecanoyl)glucosamine + H2O <=> UMP + Lipid X (R04549, EC 3.6.1.54). Catalysed by UDP-2,3-diacylglucosamine hydrolase: lpxH (MVIS_3041).
5) UDP-2,3-bis(3-hydroxytetradecanoyl)glucosamine + Lipid X <=> Lipid A disaccharide. UDP-2,3-bis(3-hydroxytetradecanoyl)glucosamine + Lipid X <=> UDP + Lipid A disaccharide (R04606, EC 2.4.1.182). Catalysed by lipid-A-disaccharide synthase: lpxB (MVIS_3838).
6) Lipid A disaccharide <=> 2,3,2'3'-Tetrakis(3-hydroxytetradecanoyl)-D-glucosaminyl-1,6-beta-D-glucosamine 1,4'-bisphosphate. ATP + Lipid A disaccharide <=> ADP + 2,3,2'3'-Tetrakis(3-hydroxytetradecanoyl)-D-glucosaminyl-1,6-beta-D-glucosamine 1,4'-bisphosphate (R04657, EC 2.7.1.130). Catalysed by tetraacyldisaccharide 4'-kinase: lpxK (MVIS_1934).
7) 2,3,2'3'-Tetrakis(3-hydroxytetradecanoyl)-D-glucosaminyl-1,6-beta-D-glucosamine 1,4'-bisphosphate <=> 3-Deoxy-D-manno-octulosonyl-lipid IV(A). 2,3,2'3'-Tetrakis(3-hydroxytetradecanoyl)-D-glucosaminyl-1,6-beta-D-glucosamine 1,4'-bisphosphate + CMP-3-deoxy-D-manno-octulosonate <=> 3-Deoxy-D-manno-octulosonyl-lipid IV(A) + CMP (R04658, EC 2.4.99.12). Catalysed by 3-deoxy-D-manno-octulosonic-acid transferase: kdtA (MVIS_0151).
8) 3-Deoxy-D-manno-octulosonyl-lipid IV(A) <=> KDO2-lipid IVA. 3-Deoxy-D-manno-octulosonyl-lipid IV(A) + CMP-3-deoxy-D-manno-octulosonate <=> KDO2-lipid IVA + CMP (R05074, EC 2.4.99.13). Catalysed by 3-deoxy-D-manno-octulosonic-acid transferase: kdtA.
9) KDO2-lipid IVA <=> Lauroyl-KDO2-lipid IV(A). Dodecanoyl-[acyl-carrier protein] + KDO2-lipid IVA <=> Lauroyl-KDO2-lipid IV(A) + Acyl-carrier protein (R05146, EC 2.3.1.241). Catalysed by Kdo2-lipid IVA lauroyltransferase/acyltransferase: htrB (MVIS_4082).
10) Lauroyl-KDO2-lipid IV(A) <=> KDO2-lipid A. Tetradecanoyl-[acp] + Lauroyl-KDO2-lipid IV(A) <=> KDO2-lipid A + Acyl-carrier protein (R05075, EC 2.3.1.243). Catalysed by lauroyl-Kdo2-lipid IVA myristoyltransferase: MVIS_2077.

Reaction sequence 10:
1) L-Aspartate <=> 4-Phospho-L-aspartate. ATP + L-Aspartate <=> ADP + 4-Phospho-L-aspartate (R00480, EC 2.7.2.4). Catalysed by aspartate kinase: lysC (MVIS_0481); bifunctional aspartokinase / homoserine dehydrogenase 1: thrA (MVIS_0829); bifunctional aspartokinase / homoserine dehydrogenase 2: metL (MVIS_4312).
2) 4-Phospho-L-aspartate <=> L-Aspartate 4-semialdehyde. L-Aspartate 4-semialdehyde + Orthophosphate + NADP+ <=> 4-Phospho-L-aspartate + NADPH + H+ (R02291, EC 1.2.1.11). Catalysed by aspartate-semialdehyde dehydrogenase: asd (MVIS_3049).
3) L-Aspartate 4-semialdehyde <=> (2S,4S)-4-Hydroxy-2,3,4,5-tetrahydrodipicolinate. L-Aspartate 4-semialdehyde + Pyruvate <=> (2S,4S)-4-Hydroxy-2,3,4,5-tetrahydrodipicolinate + H2O (R10147, EC 4.3.3.7). Catalysed by 4-hydroxy-tetrahydrodipicolinate synthase: dapA (MVIS_3529), dapA (MVIS_4143).
4) (2S,4S)-4-Hydroxy-2,3,4,5-tetrahydrodipicolinate <=> 2,3,4,5-Tetrahydrodipicolinate. 2,3,4,5-Tetrahydrodipicolinate + NAD+ + H2O <=> (2S,4S)-4-Hydroxy-2,3,4,5-tetrahydrodipicolinate + NADH + H+ (R04198, EC 1.17.1.8). Catalysed by 4-hydroxy-tetrahydrodipicolinate reductase: dapB (MVIS_0806). Alternatively: 2,3,4,5-Tetrahydrodipicolinate + NADP+ + H2O <=> (2S,4S)-4-Hydroxy-2,3,4,5-tetrahydrodipicolinate + NADPH + H+ (R04199, EC 1.17.1.8). Catalysed by 4-hydroxy-tetrahydrodipicolinate reductase: dapB.
5) 2,3,4,5-Tetrahydrodipicolinate <=> N-Succinyl-2-L-amino-6-oxoheptanedioate. Succinyl-CoA + 2,3,4,5-Tetrahydrodipicolinate + H2O <=> CoA + N-Succinyl-2-L-amino-6-oxoheptanedioate (R04365, EC 2.3.1.117). Catalysed by 2,3,4,5-tetrahydropyridine-2,6-dicarboxylate N-succinyltransferase: dapD (MVIS_3854).
6) N-Succinyl-2-L-amino-6-oxoheptanedioate <=> N-Succinyl-LL-2,6-diaminoheptanedioate. N-Succinyl-LL-2,6-diaminoheptanedioate + 2-Oxoglutarate <=> N-Succinyl-2-L-amino-6-oxoheptanedioate + L-Glutamate (R04475, EC 2.6.1.17). Catalysed by acetylornithine/N-succinyldiaminopimelate aminotransferase: argD (MVIS_0288).
7) N-Succinyl-LL-2,6-diaminoheptanedioate <=> LL-2,6-Diaminoheptanedioate. N-Succinyl-LL-2,6-diaminoheptanedioate + H2O <=> Succinate + LL-2,6-Diaminoheptanedioate (R02734, EC 3.5.1.18). Catalysed by succinyl-diaminopimelate desuccinylase: dapE (MVIS_1162).
8) LL-2,6-Diaminoheptanedioate <=> meso-2,6-Diaminoheptanedioate (R02735, EC 5.1.1.7). Catalysed by diaminopimelate epimerase: dapF (MVIS_0055).
9) meso-2,6-Diaminoheptanedioate <=> L-Lysine. meso-2,6-Diaminoheptanedioate <=> L-Lysine + CO2 (R00451, EC 4.1.1.20). Catalysed by diaminopimelate decarboxylase: lysA (MVIS_0054), lysA (MVIS_3141).

Reaction sequence 11:
1) Cob(II)yrinate a,c diamide <=> Adenosyl cobyrinate a,c diamide. 2 ATP + 2 Cob(II)yrinate a,c diamide + [Reduced NADPH---hemoprotein reductase] <=> 2 Triphosphate + 2 Adenosyl cobyrinate a,c diamide + [Oxidized NADPH---hemoprotein reductase] (R12184, EC 2.5.1.17). Catalysed by cob(I)alamin adenosyltransferase: btuR (MVIS_0121), btuR (MVIS_3621).
2) Adenosyl cobyrinate a,c diamide <=> Adenosyl cobyrinate hexaamide. Adenosyl cobyrinate a,c diamide + 4 L-Glutamine + 4 ATP + 4 H2O <=> Adenosyl cobyrinate hexaamide + 4 L-Glutamate + 4 Orthophosphate + 4 ADP (R05225, EC 6.3.5.10). Catalysed by adenosylcobyric acid synthase: cobQ (MVIS_3412).
3) Adenosyl cobyrinate hexaamide <=> Adenosyl cobinamide. ATP + Adenosyl cobyrinate hexaamide + (R)-1-Aminopropan-2-ol <=> ADP + Orthophosphate + Adenosyl cobinamide (R07302, EC 6.3.1.10). Catalysed by cobalamin biosynthesis protein CobC: cobC (MVIS_3646); adenosylcobinamide-phosphate synthase: MVIS_3511, cobD (MVIS_3645).
4) Adenosyl cobinamide <=> Adenosyl cobinamide phosphate. Adenosyl cobinamide + ATP <=> Adenosyl cobinamide phosphate + ADP (R05221, EC 2.7.1.156). Catalysed by adenosylcobinamide kinase / adenosylcobinamide-phosphate guanylyltransferase: cobU (MVIS_3623). Alternatively: Adenosyl cobinamide + GTP <=> Adenosyl cobinamide phosphate + GDP (R06558, EC 2.7.1.156). Catalysed by adenosylcobinamide kinase / adenosylcobinamide-phosphate guanylyltransferase: cobU.
Alternative to steps 3-4: Adenosyl cobyrinate hexaamide <=> Adenosyl cobinamide phosphate. Adenosyl cobyrinate hexaamide + D-1-Aminopropan-2-ol O-phosphate + ATP <=> Adenosyl cobinamide phosphate + ADP + Orthophosphate (R06529, EC 6.3.1.10). Catalysed by cobalamin biosynthesis protein CobC: cobC; adenosylcobinamide-phosphate synthase: MVIS_3511, cobD.
5) Adenosyl cobinamide phosphate <=> Adenosine-GDP-cobinamide. Adenosyl cobinamide phosphate + GTP <=> Adenosine-GDP-cobinamide + Diphosphate (R05222, EC 2.7.7.62). Catalysed by adenosylcobinamide kinase / adenosylcobinamide-phosphate guanylyltransferase: cobU.
6) New starting compound: Dimethylbenzimidazole <=> N1-(5-Phospho-alpha-D-ribosyl)-5,6-dimethylbenzimidazole. Nicotinate D-ribonucleotide + Dimethylbenzimidazole <=> Nicotinate + N1-(5-Phospho-alpha-D-ribosyl)-5,6-dimethylbenzimidazole + H+ (R04148, EC 2.4.2.21). Catalysed by nicotinate-nucleotide--dimethylbenzimidazole phosphoribosyltransferase: cobT (MVIS_3625).
7) N1-(5-Phospho-alpha-D-ribosyl)-5,6-dimethylbenzimidazole <=> alpha-Ribazole. N1-(5-Phospho-alpha-D-ribosyl)-5,6-dimethylbenzimidazole + H2O <=> alpha-Ribazole + Orthophosphate (R04594, EC 3.1.3.73). Catalysed by alpha-ribazole phosphatase: MVIS_3622.
8) Adenosine-GDP-cobinamide + alpha-Ribazole <=> Cobamide coenzyme. Cobamide coenzyme + GMP <=> Adenosine-GDP-cobinamide + alpha-Ribazole (R05223, EC 2.7.8.26). Catalysed by adenosylcobinamide-GDP ribazoletransferase: cobS (MVIS_3624).

Reaction sequence 12:
1) GTP <=> 2,5-Diamino-6-(5-phospho-D-ribosylamino)pyrimidin-4(3H)-one. GTP + 4 H2O <=> Formate + 2,5-Diamino-6-(5-phospho-D-ribosylamino)pyrimidin-4(3H)-one + 2 Orthophosphate (R00425, EC 3.5.4.25). Catalysed by GTP cyclohydrolase II: ribA (MVIS_0797), ribA (MVIS_3947); 3,4-dihydroxy 2-butanone 4-phosphate synthase / GTP cyclohydrolase II: ribB (MVIS_3738).
2) 2,5-Diamino-6-(5-phospho-D-ribosylamino)pyrimidin-4(3H)-one <=> 5-Amino-6-(5'-phosphoribosylamino)uracil. 2,5-Diamino-6-(5-phospho-D-ribosylamino)pyrimidin-4(3H)-one + H2O <=> 5-Amino-6-(5'-phosphoribosylamino)uracil + Ammonia (R03459, EC 3.5.4.26). Catalysed by diaminohydroxyphosphoribosylaminopyrimidine deaminase / 5-amino-6-(5-phosphoribosylamino)uracil reductase: ribD (MVIS_3740).
3) 5-Amino-6-(5'-phosphoribosylamino)uracil <=> 5-Amino-6-(5'-phospho-D-ribitylamino)uracil. 5-Amino-6-(5'-phospho-D-ribitylamino)uracil + NADP+ <=> 5-Amino-6-(5'-phosphoribosylamino)uracil + NADPH + H+ (R03458, EC 1.1.1.193). Catalysed by diaminohydroxyphosphoribosylaminopyrimidine deaminase / 5-amino-6-(5-phosphoribosylamino)uracil reductase: ribD.
4) 5-Amino-6-(5'-phospho-D-ribitylamino)uracil <=> 5-Amino-6-(1-D-ribitylamino)uracil. 5-Amino-6-(5'-phospho-D-ribitylamino)uracil + H2O <=> 5-Amino-6-(1-D-ribitylamino)uracil + Orthophosphate (R07280, EC 3.1.3.104). Catalysed by FMN hydrolase / 5-amino-6-(5-phospho-D-ribitylamino)uracil phosphatase: MVIS_0058, MVIS_2585.
5) New starting compound: D-Ribulose 5-phosphate <=> L-3,4-Dihydroxybutan-2-one 4-phosphate. D-Ribulose 5-phosphate <=> L-3,4-Dihydroxybutan-2-one 4-phosphate + Formate (R07281, EC 4.1.99.12). Catalysed by 3,4-dihydroxy 2-butanone 4-phosphate synthase: ribB (MVIS_1079); 3,4-dihydroxy 2-butanone 4-phosphate synthase / GTP cyclohydrolase II: ribB.
6) 5-Amino-6-(1-D-ribitylamino)uracil + L-3,4-Dihydroxybutan-2-one 4-phosphate <=> 6,7-Dimethyl-8-(D-ribityl)lumazine. 5-Amino-6-(1-D-ribitylamino)uracil + L-3,4-Dihydroxybutan-2-one 4-phosphate <=> 6,7-Dimethyl-8-(D-ribityl)lumazine + 2 H2O + Orthophosphate (R04457, EC 2.5.1.78). Catalysed by 6,7-dimethyl-8-ribityllumazine synthase: ribH (MVIS_3737).
7) 6,7-Dimethyl-8-(D-ribityl)lumazine <=> Riboflavin. 2 6,7-Dimethyl-8-(D-ribityl)lumazine <=> Riboflavin + 5-Amino-6-(1-D-ribitylamino)uracil (R00066, EC 2.5.1.9). Catalysed by riboflavin synthase: ribE (MVIS_2378), ribC (MVIS_3739).
8) Riboflavin <=> FMN. ATP + Riboflavin <=> ADP + FMN (R00549, EC 2.7.1.26). Catalysed by riboflavin kinase / FMN adenylyltransferase: ribF (MVIS_0469).
9) FMN <=> FAD. ATP + FMN <=> Diphosphate + FAD (R00161, EC 2.7.7.2). Catalysed by riboflavin kinase / FMN adenylyltransferase: ribF.

Reaction sequence 13:
1) L-Leucine <=> 4-Methyl-2-oxopentanoate. L-Leucine + 2-Oxoglutarate <=> 4-Methyl-2-oxopentanoate + L-Glutamate (R01090, EC 2.6.1.42). Catalysed by branched-chain amino acid aminotransferase: ilvE.
2) 4-Methyl-2-oxopentanoate + Enzyme N6-(lipoyl)lysine => [Dihydrolipoyllysine-residue (2-methylpropanoyl)transferase] S-(3-methylbutanoyl)dihydrolipoyllysine. 4-Methyl-2-oxopentanoate + Thiamin diphosphate <=> 3-Methyl-1-hydroxybutyl-ThPP + CO2 (R07601, EC 1.2.4.4). Catalysed by 2-oxoisovalerate dehydrogenase E1 component subunit alpha: MVIS_1779; 2-oxoisovalerate dehydrogenase E1 component subunit beta: MVIS_1780. Then: 3-Methyl-1-hydroxybutyl-ThPP + Enzyme N6-(lipoyl)lysine <=> [Dihydrolipoyllysine-residue (2-methylpropanoyl)transferase] S-(3-methylbutanoyl)dihydrolipoyllysine + Thiamin diphosphate (R07602, EC 1.2.4.4). Catalysed by 2-oxoisovalerate dehydrogenase E1 component subunit alpha: MVIS_1779; 2-oxoisovalerate dehydrogenase E1 component subunit beta: MVIS_1780.
3) [Dihydrolipoyllysine-residue (2-methylpropanoyl)transferase] S-(3-methylbutanoyl)dihydrolipoyllysine <=> 3-Methylbutanoyl-CoA + Enzyme N6-(dihydrolipoyl)lysine. 3-Methylbutanoyl-CoA + Enzyme N6-(dihydrolipoyl)lysine <=> CoA + [Dihydrolipoyllysine-residue (2-methylpropanoyl)transferase] S-(3-methylbutanoyl)dihydrolipoyllysine (R04097, EC 2.3.1.168). Catalysed by 2-oxoisovalerate dehydrogenase E2 component (dihydrolipoyl transacylase): MVIS_1781.
4) Enzyme N6-(dihydrolipoyl)lysine <=> Enzyme N6-(lipoyl)lysine. Reaction R07618 (MVIS_1211, lpdA), as in step 6 of reaction sequence 3.
5) From the product of step 3: 3-Methylbutanoyl-CoA <=> 3-Methylcrotonyl-CoA. 3-Methylbutanoyl-CoA + FAD <=> 3-Methylcrotonyl-CoA + FADH2 (R04095, EC 1.3.8.4). Catalysed by isovaleryl-CoA dehydrogenase: MVIS_1754.
6) 3-Methylcrotonyl-CoA <=> 3-Methylglutaconyl-CoA. ATP + 3-Methylcrotonyl-CoA + HCO3- <=> ADP + Orthophosphate + 3-Methylglutaconyl-CoA (R04138, EC 6.4.1.4). Catalysed by 3-methylcrotonyl-CoA carboxylase alpha subunit: MVIS_1751; 3-methylcrotonyl-CoA carboxylase beta subunit: MVIS_1753.
7) 3-Methylglutaconyl-CoA <=> (S)-3-Hydroxy-3-methylglutaryl-CoA. (S)-3-Hydroxy-3-methylglutaryl-CoA <=> 3-Methylglutaconyl-CoA + H2O (R02085, EC 4.2.1.18). Catalysed by methylglutaconyl-CoA hydratase: MVIS_1752.
8) (S)-3-Hydroxy-3-methylglutaryl-CoA <=> Acetoacetate. (S)-3-Hydroxy-3-methylglutaryl-CoA <=> Acetyl-CoA + Acetoacetate (R01360, EC 4.1.3.4). Catalysed by hydroxymethylglutaryl-CoA lyase: MVIS_1750.

Reaction sequence 14:
1) Chorismate <=> 4-Hydroxybenzoate. 4-Hydroxybenzoate + Pyruvate <=> Chorismate (R01302, EC 4.1.3.40). Catalysed by chorismate lyase: ubiC (MVIS_0156).
2) 4-Hydroxybenzoate + all-trans-Polyprenyl diphosphate <=> 4-Hydroxy-3-polyprenylbenzoate. all-trans-Polyprenyl diphosphate + 4-Hydroxybenzoate <=> 4-Hydroxy-3-polyprenylbenzoate + Diphosphate (R05000, EC 2.5.1.39). Catalysed by 4-hydroxybenzoate polyprenyltransferase: ubiA (MVIS_0157).
3) 4-Hydroxy-3-polyprenylbenzoate <=> 2-Polyprenylphenol. 2-Polyprenylphenol + CO2 <=> 4-Hydroxy-3-polyprenylbenzoate (R04985, EC 4.1.1.98). Catalysed by 4-hydroxy-3-polyprenylbenzoate decarboxylase: ubiD (MVIS_0039); flavin prenyltransferase: MVIS_3793.
4) 2-Polyprenylphenol <=> 2-Polyprenyl-6-hydroxyphenol. 2-Polyprenylphenol + NADPH + H+ + Oxygen <=> 2-Polyprenyl-6-hydroxyphenol + NADP+ + H2O (R08768, EC 1.14.13.240). Catalysed by 2-polyprenylphenol 6-hydroxylase: MVIS_0849.
5) 2-Polyprenyl-6-hydroxyphenol <=> 2-Polyprenyl-6-methoxyphenol. 2-Polyprenyl-6-hydroxyphenol + S-Adenosyl-L-methionine <=> 2-Polyprenyl-6-methoxyphenol + S-Adenosyl-L-homocysteine (R08769, EC 2.1.1.222). Catalysed by 2-polyprenyl-6-hydroxyphenyl methylase / 3-demethylubiquinone-9 3-methyltransferase: ubiG (MVIS_2643).
6) 2-Polyprenyl-6-methoxyphenol <=> 2-Methoxy-6-all-trans-polyprenyl-1,4-benzoquinol. 2-Polyprenyl-6-methoxyphenol + Oxygen <=> 2-Methoxy-6-all-trans-polyprenyl-1,4-benzoquinol + H2O (R12658, EC 1.14.13.-). Catalysed by 2-octaprenyl-6-methoxyphenol hydroxylase: MVIS_0848.
7) 2-Methoxy-6-all-trans-polyprenyl-1,4-benzoquinol <=> 5-Methoxy-2-methyl-3-(all-trans-polyprenyl)benzene-1,4-diol. S-Adenosyl-L-methionine + 2-Methoxy-6-all-trans-polyprenyl-1,4-benzoquinol <=> S-Adenosyl-L-homocysteine + 5-Methoxy-2-methyl-3-(all-trans-polyprenyl)benzene-1,4-diol (R09737, EC 2.1.1.201). Catalysed by demethylmenaquinone methyltransferase / 2-methoxy-6-polyprenyl-1,4-benzoquinol methylase: ubiE (MVIS_0025).
8) 5-Methoxy-2-methyl-3-(all-trans-polyprenyl)benzene-1,4-diol <=> 3-Demethylubiquinol. 5-Methoxy-2-methyl-3-(all-trans-polyprenyl)benzene-1,4-diol + Reduced acceptor + Oxygen <=> 3-Demethylubiquinol + Acceptor + H2O (R12067, EC 1.14.99.60). Catalysed by 3-demethoxyubiquinol 3-hydroxylase: ubiF (MVIS_3909).
9) 3-Demethylubiquinol <=> Ubiquinol. S-Adenosyl-L-methionine + 3-Demethylubiquinol <=> S-Adenosyl-L-homocysteine + Ubiquinol (R12657, EC 2.1.1.64). Catalysed by 2-polyprenyl-6-hydroxyphenyl methylase / 3-demethylubiquinone-9 3-methyltransferase: ubiG.

Reaction sequence 15 (genes listed for only part of it):
1) L-Aspartate <=> 4-Phospho-L-aspartate. Reaction R00480 (lysC, thrA, metL), as in step 1 of reaction sequence 10.
2) 4-Phospho-L-aspartate <=> L-Aspartate 4-semialdehyde. Reaction R02291 (asd), as in step 2 of reaction sequence 10.
3) L-Aspartate 4-semialdehyde <=> L-Homoserine. L-Homoserine + NAD+ <=> L-Aspartate 4-semialdehyde + NADH + H+ (R01773, EC 1.1.1.3). Catalysed by bifunctional aspartokinase / homoserine dehydrogenase 1: thrA; bifunctional aspartokinase / homoserine dehydrogenase 2: metL. Alternatively: L-Homoserine + NADP+ <=> L-Aspartate 4-semialdehyde + NADPH + H+ (R01775, EC 1.1.1.3). Catalysed by bifunctional aspartokinase / homoserine dehydrogenase 1: thrA; bifunctional aspartokinase / homoserine dehydrogenase 2: metL.
4) L-Homoserine <=> O-Succinyl-L-homoserine. Succinyl-CoA + L-Homoserine <=> CoA + O-Succinyl-L-homoserine (R01777, EC 2.3.1.46). Catalysed by homoserine O-succinyltransferase/O-acetyltransferase: metA (MVIS_4157).
5) O-Succinyl-L-homoserine <=> L-Cystathionine. O-Succinyl-L-homoserine + L-Cysteine <=> L-Cystathionine + Succinate (R03260, EC 2.5.1.48). Catalysed by cystathionine gamma-synthase: MVIS_0956.
6) From the product of step 3: L-Homoserine <=> O-Phospho-L-homoserine. Reaction R01771. No gene is listed for this step.
7) O-Phospho-L-homoserine <=> L-Cystathionine. Reaction R13363. No gene is listed for this step.
8) L-Cystathionine <=> L-Homocysteine. L-Cystathionine + H2O <=> L-Homocysteine + Ammonia + Pyruvate (R01286, EC 4.4.1.13). Catalysed by cysteine-S-conjugate beta-lyase: metC (MVIS_3648).
9) L-Homocysteine <=> L-Methionine. 5-Methyltetrahydrofolate + L-Homocysteine <=> Tetrahydrofolate + L-Methionine (R00946, EC 2.1.1.13). Catalysed by 5-methyltetrahydrofolate--homocysteine methyltransferase: metH (MVIS_4156). Alternatively: 5-Methyltetrahydropteroyltri-L-glutamate + L-Homocysteine <=> Tetrahydropteroyltri-L-glutamate + L-Methionine (R04405, EC 2.1.1.14). Catalysed by 5-methyltetrahydropteroyltriglutamate--homocysteine methyltransferase: metE (MVIS_1643).

Reaction sequence 16:
1) ADP <=> dADP. dADP + Thioredoxin disulfide + H2O <=> Thioredoxin + ADP (R02017, EC 1.17.4.1). Catalysed by ribonucleoside-diphosphate reductase alpha chain: nrdA (MVIS_2644); ribonucleoside-diphosphate reductase beta chain: nrdB (MVIS_2645).
2) dADP <=> dATP. ATP + dADP <=> ADP + dATP (R01137, EC 2.7.4.6). Catalysed by nucleoside-diphosphate kinase: ndk (MVIS_0665).
3) New starting compound: GDP <=> dGDP. dGDP + Thioredoxin disulfide + H2O <=> GDP + Thioredoxin (R02019, EC 1.17.4.1). Catalysed by ribonucleoside-diphosphate reductase alpha chain: nrdA; ribonucleoside-diphosphate reductase beta chain: nrdB.
4) dGDP <=> dGTP. ATP + dGDP <=> ADP + dGTP (R01857, EC 2.7.4.6). Catalysed by nucleoside-diphosphate kinase: ndk.
5) New starting compound: CDP <=> dCDP. dCDP + Thioredoxin disulfide + H2O <=> Thioredoxin + CDP (R02024, EC 1.17.4.1). Catalysed by ribonucleoside-diphosphate reductase alpha chain: nrdA; ribonucleoside-diphosphate reductase beta chain: nrdB.
6) dCDP <=> dCTP. ATP + dCDP <=> ADP + dCTP (R02326, EC 2.7.4.6). Catalysed by nucleoside-diphosphate kinase: ndk.
7) New starting compound: UDP <=> dUDP. dUDP + Thioredoxin disulfide + H2O <=> Thioredoxin + UDP (R02018, EC 1.17.4.1). Catalysed by ribonucleoside-diphosphate reductase alpha chain: nrdA; ribonucleoside-diphosphate reductase beta chain: nrdB.
8) dUDP <=> dUTP. ATP + dUDP <=> ADP + dUTP (R02331, EC 2.7.4.6). Catalysed by nucleoside-diphosphate kinase: ndk.

Reaction sequence 17:
1) Oxaloacetate <=> Phosphoenolpyruvate. ATP + Oxaloacetate <=> ADP + Phosphoenolpyruvate + CO2 (R00341, EC 4.1.1.49). Catalysed by phosphoenolpyruvate carboxykinase (ATP): pckA (MVIS_0260).
2) Phosphoenolpyruvate <=> 2-Phospho-D-glycerate. 2-Phospho-D-glycerate <=> Phosphoenolpyruvate + H2O (R00658, EC 4.2.1.11). Catalysed by enolase 1/2/3: eno (MVIS_0436).
3) 2-Phospho-D-glycerate <=> 3-Phospho-D-glycerate (R01518, EC 5.4.2.11, 5.4.2.12). Catalysed by 2,3-bisphosphoglycerate-independent phosphoglycerate mutase: gpmI (MVIS_4272); 2,3-bisphosphoglycerate-dependent phosphoglycerate mutase: MVIS_1376.
4) 3-Phospho-D-glycerate <=> 3-Phospho-D-glyceroyl phosphate. ATP + 3-Phospho-D-glycerate <=> ADP + 3-Phospho-D-glyceroyl phosphate (R01512, EC 2.7.2.3). Catalysed by phosphoglycerate kinase: pgk (MVIS_0834).
5) 3-Phospho-D-glyceroyl phosphate <=> D-Glyceraldehyde 3-phosphate. D-Glyceraldehyde 3-phosphate + Orthophosphate + NAD+ <=> 3-Phospho-D-glyceroyl phosphate + NADH + H+ (R01061, EC 1.2.1.12). Catalysed by glyceraldehyde 3-phosphate dehydrogenase (phosphorylating): MVIS_3379, MVIS_3382.
6) D-Glyceraldehyde 3-phosphate <=> Glycerone phosphate (R01015, EC 5.3.1.1). Catalysed by triosephosphate isomerase (TIM): tpiA (MVIS_2797).
7) Glycerone phosphate + D-Glyceraldehyde 3-phosphate <=> D-Fructose 1,6-bisphosphate. D-Fructose 1,6-bisphosphate <=> Glycerone phosphate + D-Glyceraldehyde 3-phosphate (R01068, EC 4.1.2.13). Catalysed by fructose-bisphosphate aldolase, class II: fbaA (MVIS_0835).
8) D-Fructose 1,6-bisphosphate <=> D-Fructose 6-phosphate. D-Fructose 1,6-bisphosphate + H2O <=> D-Fructose 6-phosphate + Orthophosphate (R00762, EC 3.1.3.11). Catalysed by fructose-1,6-bisphosphatase II: glpX (MVIS_0208); fructose-1,6-bisphosphatase I: fbp (MVIS_1380).

Reaction sequence 18:
1) Chorismate <=> 4-Hydroxybenzoate. Reaction R01302 (ubiC), as in step 1 of reaction sequence 14.
2) 4-Hydroxybenzoate + all-trans-Polyprenyl diphosphate <=> 4-Hydroxy-3-polyprenylbenzoate. Reaction R05000 (ubiA), as in step 2 of reaction sequence 14.
3) 4-Hydroxy-3-polyprenylbenzoate <=> 2-Polyprenylphenol. Reaction R04985 (ubiD, MVIS_3793), as in step 3 of reaction sequence 14.
4) 2-Polyprenylphenol <=> 2-Polyprenyl-6-hydroxyphenol. 2-Polyprenylphenol + Prephenate + Acceptor <=> 2-Polyprenyl-6-hydroxyphenol + Phenylpyruvate + CO2 + Reduced acceptor (R13439, EC 1.97.1.15). Catalysed by 2-(all-trans-polyprenyl)phenol 6-hydroxylase (prephenate) UbiU: MVIS_3672; 2-(all-trans-polyprenyl)phenol 6-hydroxylase (prephenate) UbiV: MVIS_3673.
5) 2-Polyprenyl-6-hydroxyphenol <=> 2-Polyprenyl-6-methoxyphenol. Reaction R08769 (ubiG), as in step 5 of reaction sequence 14.
6) 2-Polyprenyl-6-methoxyphenol <=> 2-Methoxy-6-all-trans-polyprenyl-1,4-benzoquinol. 2-Polyprenyl-6-methoxyphenol + Prephenate + Acceptor <=> 2-Methoxy-6-all-trans-polyprenyl-1,4-benzoquinol + Phenylpyruvate + CO2 + Reduced acceptor (R13440, EC 1.97.1.15). Catalysed by 2-(all-trans-polyprenyl)phenol 6-hydroxylase (prephenate) UbiU: MVIS_3672; 2-(all-trans-polyprenyl)phenol 6-hydroxylase (prephenate) UbiV: MVIS_3673.
7) 2-Methoxy-6-all-trans-polyprenyl-1,4-benzoquinol <=> 5-Methoxy-2-methyl-3-(all-trans-polyprenyl)benzene-1,4-diol. Reaction R09737 (ubiE), as in step 7 of reaction sequence 14.
8) 5-Methoxy-2-methyl-3-(all-trans-polyprenyl)benzene-1,4-diol <=> 3-Demethylubiquinol. 5-Methoxy-2-methyl-3-(all-trans-polyprenyl)benzene-1,4-diol + Prephenate + Acceptor <=> 3-Demethylubiquinol + Phenylpyruvate + CO2 + Reduced acceptor (R13441, EC 1.97.1.15). Catalysed by 2-(all-trans-polyprenyl)phenol 6-hydroxylase (prephenate) UbiU: MVIS_3672; 2-(all-trans-polyprenyl)phenol 6-hydroxylase (prephenate) UbiV: MVIS_3673.
9) 3-Demethylubiquinol <=> Ubiquinol. Reaction R12657 (ubiG), as in step 9 of reaction sequence 14.

Reaction sequence 19:
1) Oxaloacetate + Propanoyl-CoA <=> 2-Methylcitrate. 2-Methylcitrate + CoA <=> Propanoyl-CoA + Oxaloacetate + H2O (R00931, EC 2.3.3.5). Catalysed by 2-methylcitrate synthase: MVIS_1681.
2) 2-Methylcitrate <=> 2-Methyl-trans-aconitate. 2-Methylcitrate <=> 2-Methyl-trans-aconitate + H2O (R11263, EC 4.2.1.117). Catalysed by 2-methylcitrate dehydratase (2-methyl-trans-aconitate forming): MVIS_1682.
3) 2-Methyl-trans-aconitate <=> (Z)-But-2-ene-1,2,3-tricarboxylate (R11264, EC 5.3.3.-). Catalysed by 2-methylaconitate isomerase: MVIS_1683.

This pathway is Metabolic pathways - Moritella viscosa.
KEGG pathway mvs01100
